Glycolysis/gluconeogenesis in Bacillus cereus m1293
Subsystem of AGORA2 Bacillus cereus m1293, a genome-scale metabolic model of Bacillus cereus m1293, version 2.01. It holds 37 reactions and 70 genes.

1. 6-phospho-beta-glucosidase (6PHBG), EC 3.2.1.86
   H2O + Salicin 6-phosphate -> 2-(Hydroxymethyl)phenol + D-Glucose 6-phosphate  (cytosol)
   Genes: WP_000145757.1 or BCERE0001_RS26740 or WP_000048737.1 or BCERE0001_RS24770 or BCERE0001_RS04520
   MetaNetX MNXR68225

2. alpha-D-Glucose 6-phosphate ketol-isomerase (G6PI), EC 5.3.1.9
   D-Glucose 6-phosphate <-> beta-D-glucose 6-phosphate  (cytosol)
   Genes: BCERE0001_RS23975 or WP_000103660.1
   MetaNetX MNXR69084

3. beta-D-Glucose 6-phosphate ketol-isomerase (G6PI3), EC 5.3.1.9
   beta-D-glucose 6-phosphate <-> D-Fructose 6-phosphate  (cytosol)
   Genes: BCERE0001_RS23975 or WP_000103660.1
   MetaNetX MNXR82946

4. Phosphofructokinase (PFK), EC 2.7.1.11
   ATP + D-Fructose 6-phosphate -> ADP + D-Fructose 1,6-bisphosphate + H+  (cytosol)
   Genes: 526973.3.446_22.peg
   MetaNetX MNXR102507

5. Fructose-Bisphosphate Aldolase (FBA), EC 4.1.2.13
   D-Fructose 1,6-bisphosphate <-> Dihydroxyacetone phosphate + Glyceraldehyde 3-phosphate  (cytosol)
   Genes: 526973.3.1211_5.peg
   Rhea 14732; KEGG R01068; MetaNetX MNXR99459

6. Triose-Phosphate Isomerase (TPI), EC 5.3.1.1
   Dihydroxyacetone phosphate <-> Glyceraldehyde 3-phosphate  (cytosol)
   Genes: 526973.3.950_45.peg
   KEGG R01015; MetaNetX MNXR104918

7. glyceraldehyde-3-phosphate dehydrogenase (NADP+) irreversible (D_GLY3PRi)
   Glyceraldehyde 3-phosphate + H2O + NADP+ -> 3-Phospho-D-glycerate + 2 H+ + NADPH  (cytosol)
   Genes: BCERE0001_RS04150

8. Phosphoglycerate Kinase (PGK), EC 2.7.2.3
   3-Phospho-D-glycerate + ATP <-> 3-Phospho-D-glyceroyl phosphate + ADP  (cytosol)
   Genes: 526973.3.949_30.peg
   Rhea 14804; KEGG R01512; MetaNetX MNXR102538

9. Diphosphoglyceromutase (DPGM), EC 5.4.2.4
   3-Phospho-D-glyceroyl phosphate <-> 2,3-bisphosphonato-D-glycerate(5-) + H+  (cytosol)
   Genes: BCERE0001_RS20145
   MetaNetX MNXR97765

10. Glyceraldehyde-3-Phosphate Dehydrogenase (GAPD), EC 1.2.1.12, 1.2.1.59
   Glyceraldehyde 3-phosphate + NAD+ + phosphate <-> 3-Phospho-D-glyceroyl phosphate + H+ + NADH  (cytosol)
   Genes: 526973.3.948_11.peg
   Rhea 10303; KEGG R01061; MetaNetX MNXR100040

11. D-Glyceraldehyde-3-phosphate:NADP+ oxidoreductase(phosphorylating) (GAPD_NADP), EC 1.2.1.13, 1.2.1.59
   Glyceraldehyde 3-phosphate + NADP+ + phosphate <-> 3-Phospho-D-glyceroyl phosphate + H+ + NADPH  (cytosol)
   Genes: 526973.3.2189_12.peg
   MetaNetX MNXR50925

12. Phosphoglycerate Mutase (PGM), EC 5.4.2.1, 5.4.2.11, 5.4.2.12
   D-Glycerate 2-phosphate <-> 3-Phospho-D-glycerate  (cytosol)
   Genes: 526973.3.3805_33.peg or 526973.3.5079_33.peg or 526973.3.951_34.peg
   Rhea 15904; KEGG R01518; MetaNetX MNXR102547

13. Fructose-Bisphosphatase (FBP), EC 3.1.3.11
   D-Fructose 1,6-bisphosphate + H2O -> D-Fructose 6-phosphate + phosphate  (cytosol)
   Genes: 526973.3.1209_10.peg or 526973.3.798_10.peg
   MetaNetX MNXR99465

14. Glucose-6-Phosphate Isomerase (PGI), EC 5.3.1.9
   D-Glucose 6-phosphate <-> D-Fructose 6-phosphate  (cytosol)
   Genes: 526973.3.861_27.peg
   MetaNetX MNXR102535

15. Phosphoglucomutase (PGMT), EC 5.4.2.2, 5.4.2.5, 5.4.2.8
   D-Glucose 1-phosphate <-> D-Glucose 6-phosphate  (cytosol)
   Genes: WP_001104210.1
   KEGG R08639; MetaNetX MNXR102548

16. Salicin 6 phosphate glucohydrolase (6PHBG2), EC 3.2.1.86
   H2O + Salicin 6-phosphate -> 2-(Hydroxymethyl)phenol + beta-D-glucose 6-phosphate  (cytosol)
   Genes: (BCERE0001_RS04520 or WP_000145757.1 or WP_000048737.1 or BCERE0001_RS26740 or BCERE0001_RS24770) or (BCERE0001_RS04520 or BCERE0001_RS24770 or WP_000145757.1 or WP_000048737.1 or BCERE0001_RS26740)
   MetaNetX MNXR54928

17. Arbutin 6-phosphate glucohydrolase (AB6PGH), EC 3.2.1.86
   Arbutin 6-phosphate + H2O -> D-Glucose 6-phosphate + Hydroquinone  (cytosol)
   Genes: BCERE0001_RS04520 or WP_000145757.1 or BCERE0001_RS24770 or WP_000048737.1 or BCERE0001_RS26740
   MetaNetX MNXR80352

18. Arbutin 6-phosphate glucohydrolase (AB6PGH2), EC 3.2.1.86
   Arbutin 6-phosphate + H2O -> beta-D-glucose 6-phosphate + Hydroquinone  (cytosol)
   Genes: (WP_000145757.1 or BCERE0001_RS26740 or WP_000048737.1 or BCERE0001_RS24770 or BCERE0001_RS04520) or (BCERE0001_RS04520 or WP_000145757.1 or BCERE0001_RS26740 or WP_000048737.1 or BCERE0001_RS24770)
   MetaNetX MNXR79708

19. alcohol dehydrogenase (ethanol) (ALCD2x), EC 1.1.1.1, 1.1.1.71
   Ethanol + NAD+ <-> Acetaldehyde + H+ + NADH  (cytosol)
   Genes: (WP_000645257.1 or WP_000546061.1 or BCERE0001_RS11365 or BCERE0001_RS20555 or WP_001158503.1) or (WP_000546061.1 or WP_000645257.1 or WP_001158503.1 or BCERE0001_RS11365 or BCERE0001_RS20555)
   Rhea 25293; KEGG R00754; MetaNetX MNXR95725

20. Aldehyde Dehydrogenase (Acetaldehyde, NAD) (ALDD2x), EC 1.2.1.3, 1.2.1.5
   Acetaldehyde + H2O + NAD+ -> Acetate + 2 H+ + NADH  (cytosol)
   Genes: BCERE0001_RS06130 or WP_000116809.1 or WP_000716452.1 or BCERE0001_RS16430
   Rhea 25297; KEGG R00710; MetaNetX MNXR95749

21. Acetyl Coenzyme A Synthetase (ACS), EC 6.2.1.1
   Acetate + ATP + CoA -> Acetyl-CoA + AMP + Diphosphate  (cytosol)
   Genes: BCERE0001_RS22225
   Rhea 23179; KEGG R00235; MetaNetX MNXR95413

22. pyruvate dehydrogenase (dihydrolipoamide) reversible (PDHbr), EC 2.3.1.12
   S-Acetyldihydrolipoamide + CoA <-> Acetyl-CoA + dihydrolipoamide  (cytosol)
   Genes: BCERE0001_RS18590 or BCERE0001_RS13045
   MetaNetX MNXR55828

23. pyruvate dehydrogenase (dihydrolipoamide dehydrogenase) (PDHc), EC 1.8.1.4
   dihydrolipoamide + NAD+ -> H+ + lipoamide + NADH  (cytosol)
   Genes: BCERE0001_RS19635 or BCERE0001_RS18595 or BCERE0001_RS13050
   MetaNetX MNXR55548

24. Thiamin diphosphate carboxylase (THMPPC)
   Acetaldehyde + Thiamine diphosphate <-> Hydroxy ethyl Thiamin diphosphate  (cytosol)
   Genes: BCERE0001_RS11675 or BCERE0001_RS11675
   MetaNetX MNXR73687

25. aldehyde dehydrogenase D glyceraldehyde NAD (ALDD8x)
   D-Glyceraldehyde + H2O + NAD+ -> D-glycerate + 2 H+ + NADH  (cytosol)
   Genes: WP_000716452.1 or BCERE0001_RS16430 or BCERE0001_RS06130 or WP_000116809.1

26. 6-phospho-beta-glucosidase (BGLA1), EC 3.2.1.86
   6-Phospho-beta-D-glucosyl-(1,4)-D-glucose + H2O -> D-Glucose 6-phosphate + D-glucose  (cytosol)
   Genes: (BCERE0001_RS26740 or WP_000145757.1 or WP_000048737.1 or BCERE0001_RS24770 or BCERE0001_RS04520) or (BCERE0001_RS26740 or WP_000145757.1 or WP_000048737.1 or BCERE0001_RS24770 or BCERE0001_RS04520)
   MetaNetX MNXR93692

27. aldose 1-epimerase (glucose), reversible (GALM1r), EC 5.1.3.3
   beta D-glucose <-> D-glucose  (cytosol)
   Genes: WP_000686360.1
   MetaNetX MNXR93728

28. Hexokinase (D-Glucose:ATP) (HEX1), EC 2.7.1.1, 2.7.1.2
   ATP + D-glucose -> ADP + D-Glucose 6-phosphate + H+  (cytosol)
   Genes: BCERE0001_RS20125 or WP_001998767.1 or BCERE0001_RS26735 or WP_000391706.1
   Rhea 17828; KEGG R00299; MetaNetX MNXR100612

29. Enolase (ENO), EC 4.2.1.11
   D-Glycerate 2-phosphate <-> H2O + Phosphoenolpyruvate  (cytosol)
   Genes: 526973.3.952_3.peg
   Rhea 10167; KEGG R00658; MetaNetX MNXR97932

30. Pyruvate Kinase (PYK), EC 2.7.1.40
   ADP + H+ + Phosphoenolpyruvate -> ATP + Pyruvate  (cytosol)
   Genes: 526973.3.445_36.peg or 526973.3.4545_36.peg
   Rhea 18160; KEGG R00200; MetaNetX MNXR103371

31. L-Lactate Dehydrogenase (LDH_L), EC 1.1.1.27
   L-lactate + NAD+ <-> H+ + NADH + Pyruvate  (cytosol)
   Genes: (WP_000820657.1 or BCERE0001_RS23380 or WP_000715338.1 or WP_000715321.1 or BCERE0001_RS08970 or BCERE0001_RS23480) or (WP_000715321.1 or BCERE0001_RS08970 or BCERE0001_RS23480 or WP_000820657.1 or BCERE0001_RS23380 or WP_000715338.1)
   Rhea 23447; KEGG R00703; MetaNetX MNXR101040

32. phosphoenolpyruvate synthase (PPS), EC 2.7.9.2
   ATP + H2O + Pyruvate -> AMP + 2 H+ + Phosphoenolpyruvate + phosphate  (cytosol)
   Genes: WP_000094166.1 or BCERE0001_RS14345
   MetaNetX MNXR4414

33. fructose-1-phosphate kinase (FRUK), EC 2.7.1.56
   ATP + D-Fructose 1-phosphate -> ADP + D-Fructose 1,6-bisphosphate + H+  (cytosol)
   Genes: (BCERE0001_RS26770 or WP_000603954.1) and (WP_000640766.1 or BCERE0001_RS17815)
   MetaNetX MNXR2301

34. glucose-1-phosphate adenylyltransferase (GLGC), EC 2.7.7.27
   ATP + D-Glucose 1-phosphate + H+ -> ADP alpha-D-glucoside(2-) + Diphosphate  (cytosol)
   Genes: BCERE0001_RS23340 and (BCERE0001_RS23345 or WP_000057612.1 or WP_000504157.1)
   MetaNetX MNXR33815

35. ATPD-glucose 6-phosphotransferase (HEXb), EC 2.7.1.1
   ATP + beta D-glucose -> ADP + beta-D-glucose 6-phosphate + H+  (cytosol)
   Genes: BCERE0001_RS20125 or WP_001998767.1 or BCERE0001_RS26735 or WP_000391706.1
   MetaNetX MNXR5673

36. 3-Phospho-D-erythronate hydro-lyase (PEHL)
   3-Phospho-D-erythronate <-> H2O + Phosphoenol-4-deoxy-3-tetrulosonate  (cytosol)
   Genes: WP_000403291.1 or BCERE0001_RS23265 or BCERE0001_RS12320 or WP_000635662.1

37. Phosphofructokinase (PFK_2), EC 2.7.1.11
   ATP + D-Tagatose 6-phosphate -> ADP + H+ + D-Tagatose 1,6-biphosphate  (cytosol)
   Genes: ((WP_000603954.1 or BCERE0001_RS26770) and (WP_000640766.1 or BCERE0001_RS17815)) or BCERE0001_RS21900 or (WP_000148224.1 or BCERE0001_RS00050 or BCERE0001_RS00045)
   MetaNetX MNXR4173